AGORA2 Ruminococcaceae nov ERR1022409: NAD metabolism
Organism: Ruminococcaceae nov ERR1022409
10 reactions and 7 genes.

1. NAD Kinase (NADK), EC 2.7.1.23
   ATP + NAD+ => ADP + H+ + NADP+  (cytosol)
   Genes: ERR1022409.contigs.RAST.CDS.2616

2. NAD kinase (dTTP) (NADK2), EC 2.7.1.23
   dTTP + NAD+ => dTDP + H+ + NADP+  (cytosol)
   Genes: ERR1022409.contigs.RAST.CDS.2616

3. Purine-Nucleoside Phosphorylase (PNP), EC 2.4.2.-, 2.4.2.1
   phosphate + N-Ribosylnicotinamide <=> H+ + Nicotinamide + alpha-D-Ribose 1-phosphate  (cytosol)
   Genes: ERR1022409.contigs.RAST.CDS.1288 or ERR1022409.contigs.RAST.CDS.1840

4. nucleotide phosphatase (NP1_r), EC 2.4.2.1
   H+ + Nicotinate + alpha-D-Ribose 1-phosphate <=> Nicotinate D-ribonucleoside + phosphate  (cytosol)
   Genes: ERR1022409.contigs.RAST.CDS.1288 or ERR1022409.contigs.RAST.CDS.1840

5. NAD synthase (nh3) (NADS1), EC 6.3.1.5, 6.3.5.1
   ATP + Deamino-NAD+ + Ammonium => AMP + H+ + NAD+ + Diphosphate  (cytosol)
   Genes: ERR1022409.contigs.RAST.CDS.1405

6. NAD Synthase (Glutamine-Hydrolysing) (NADS2), EC 6.3.5.1
   ATP + Deamino-NAD+ + L-glutamine + H2O => AMP + L-glutamate + H+ + NAD+ + Diphosphate  (cytosol)
   Genes: ERR1022409.contigs.RAST.CDS.1405

7. NAPRTase (NAPRT), EC 2.4.2.11
   H+ + Nicotinate + 5-Phospho-alpha-D-ribose 1-diphosphate => Nicotinate D-ribonucleotide + Diphosphate  (cytosol)
   Genes: ERR1022409.contigs.RAST.CDS.1330

8. Nicotinate-Nucleotide Adenylyltransferase (NNATr), EC 2.7.7.1, 2.7.7.18
   ATP + H+ + Nicotinate D-ribonucleotide => Deamino-NAD+ + Diphosphate  (cytosol)

9. Nicotinate-nucleotide dimethylbenzimidazole phosphoribosyltransferase (NNDMBRT), EC 2.4.2.21
   5,6-Dimethylbenzimidazole + Nicotinate D-ribonucleotide => N1-(5-Phospho-alpha-D-ribosyl)-5,6-dimethylbenzimidazole + H+ + Nicotinate  (cytosol)

10. Nicotinate D-Ribonucleotide Phosphohydrolase (NT5C), EC 3.1.3.-, 3.1.3.5
   H2O + Nicotinate D-ribonucleotide => Nicotinate D-ribonucleoside + phosphate  (cytosol)
   Genes: ERR1022409.contigs.RAST.CDS.1939 or ERR1022409.contigs.RAST.CDS.290

Genes: ERR1022409.contigs.RAST.CDS.2616, ERR1022409.contigs.RAST.CDS.1405, ERR1022409.contigs.RAST.CDS.1330, ERR1022409.contigs.RAST.CDS.1288, ERR1022409.contigs.RAST.CDS.1840, ERR1022409.contigs.RAST.CDS.1939, ERR1022409.contigs.RAST.CDS.290